Steroid degradation - Bacillus cereus AH820
KEGG pathway bcu00984
Organism: Bacillus cereus AH820 (Prokaryotes > Bacteria > Bacilli > Bacillus)
Projected from a reference pathway through KEGG orthologs, so not all of it need apply to this organism.
Class: Metabolism > Xenobiotics biodegradation and metabolism

[Reactions]
3-[(3aS,4S,5R,7aS)-5-Hydroxy-7a-methyl-1-oxooctahydro-1H-inden-4-yl]-3-oxopropanoyl-CoA => Acetyl-CoA + (3aS,4S,5R,7aS)-5-Hydroxy-7a-methyl-1-oxooctahydro-1H-indene-4-carboxyl-CoA. 3-[(3aS,4S,5R,7aS)-5-Hydroxy-7a-methyl-1-oxooctahydro-1H-inden-4-yl]-3-oxopropanoyl-CoA + CoA <=> (3aS,4S,5R,7aS)-5-Hydroxy-7a-methyl-1-oxooctahydro-1H-indene-4-carboxyl-CoA + Acetyl-CoA (R13479, EC 2.3.1.16). Catalysed by acetyl-CoA acyltransferase: BCAH820_5117.
9-Carboxy-6-methyl-3,7-dioxononanoyl-CoA => Acetyl-CoA + 7-Carboxy-4-methyl-5-oxoheptanoyl-CoA. 9-Carboxy-6-methyl-3,7-dioxononanoyl-CoA + CoA <=> 7-Carboxy-4-methyl-5-oxoheptanoyl-CoA + Acetyl-CoA (R13483, EC 2.3.1.16). Catalysed by acetyl-CoA acyltransferase: BCAH820_5117.
3,24-Dioxocholest-4-en-26-oyl-CoA => Propanoyl-CoA + 3-Oxochol-4-en-24-oyl-CoA. 3,24-Dioxocholest-4-en-26-oyl-CoA + CoA <=> 3-Oxochol-4-en-24-oyl-CoA + Propanoyl-CoA (R13467, EC 2.3.1.16). Catalysed by acetyl-CoA acyltransferase: BCAH820_5117.
3,22-Dioxochol-4-en-24-oyl-CoA => Acetyl-CoA + 3-Oxopregnene-20-carboxyl-CoA. 3,22-Dioxochol-4-en-24-oyl-CoA + CoA <=> 3-Oxopregnene-20-carboxyl-CoA + Acetyl-CoA (R13471, EC 2.3.1.16). Catalysed by acetyl-CoA acyltransferase: BCAH820_5117.
